Starch and sucrose metabolism in Lactiplantibacillus plantarum
Subsystem of Lactobacillus plantarum strain NRCC1 (Tjmoutinho/Lactobacillus), a genome-scale metabolic model of Lactiplantibacillus plantarum. It holds 10 reactions and 15 genes.
The model file names no subsystems; reactions are grouped by the subsystem or pathway that their identifiers have in BiGG, VMH, KEGG or MetaCyc, so a group may be only a fragment of its pathway.

- ATP + Glucose-1-phosphate ⇌ PPi + ADPglucose in the cytosol. ATP:alpha-D-glucose-1-phosphate adenylyltransferase (EC 2.7.7.27), encoded by 1590_._263_._peg_._18 and 1590_._263_._peg_._19.
- Phosphate + TRHL ⇌ D-Glucose + beta-D-Glucose 1-phosphate in the cytosol. alpha,alpha-Trehalose:orthophosphate beta-D-glucosyltransferase (EC 2.4.1.64), encoded by (1590_._263_._peg_._1403 or 1590_._263_._peg_._155 or 1590_._263_._peg_._2879) and 1590_._263_._peg_._2879.
- Phosphate + Maltose ⇌ D-Glucose + beta-D-Glucose 1-phosphate in the cytosol. Maltose:phosphate 1-beta-D-glucosyltransferase (EC 2.4.1.8), encoded by (1590_._263_._peg_._1403 or 1590_._263_._peg_._155 or 1590_._263_._peg_._2879) and 1590_._263_._peg_._2879.
- H2O + Trehalose 6-phosphate ⇌ D-Glucose + D-glucose-6-phosphate in the cytosol. alpha,alpha-Trehalose-6-phosphate phosphoglucohydrolase (EC 3.2.1.122, 3.2.1.93), encoded by 1590_._263_._peg_._229.
- H2O + Amylotriose ⇌ D-Glucose + Maltose in the cytosol. Maltodextrin glucosidase (maltotriose) (EC 2.4.1.8, 3.2.1.20), encoded by 1590_._263_._peg_._148 or 1590_._263_._peg_._163 or 1590_._263_._peg_._166.
- H2O + Maltose → 2 D-Glucose in the cytosol. maltose glucohydrolase (EC 3.2.1.20), encoded by (1590_._263_._peg_._148 or 1590_._263_._peg_._163 or 1590_._263_._peg_._166) or 1590_._263_._peg_._2882 or 1590_._263_._peg_._2958.
- beta-D-Glucose 1-phosphate ⇌ beta-D-Glucose 6-phosphate in the cytosol. beta-D-Glucose 1-phosphate 1,6-phosphomutase (EC 5.4.2.6), encoded by (1590_._263_._peg_._25 or 1590_._263_._peg_._55) or (1590_._263_._peg_._25 or 1590_._263_._peg_._55).
- H2O + CELB → 2 beta-D-Glucose in the cytosol. cellobiose glucohydrolase (EC 3.2.1.21), encoded by 1590_._263_._peg_._2956.
- H+ + Glucose-1-phosphate + 1,3-Bisphospho-D-glycerate ⇌ 3-Phosphoglycerate + alpha-D-glucose-1,6-biphosphate in the cytosol. 3-phospho-D-glyceroyl-phosphate:alpha-D-glucose-1-phosphate 6-phosphotransferase (EC 2.7.1.106), encoded by 1590_._263_._peg_._1550.
- H2O + CELB → 2 D-Glucose in the cytosol. cellobiose glucohydrolase (EC 3.2.1.21, 3.2.1.74), encoded by 1590_._263_._peg_._2956.

Genes: 1590_._263_._peg_._148, 1590_._263_._peg_._163, 1590_._263_._peg_._166, 1590_._263_._peg_._2882, 1590_._263_._peg_._2958, 1590_._263_._peg_._18, 1590_._263_._peg_._19, 1590_._263_._peg_._1403, 1590_._263_._peg_._155, 1590_._263_._peg_._2879, 1590_._263_._peg_._2956, 1590_._263_._peg_._1550, 1590_._263_._peg_._25, 1590_._263_._peg_._55, 1590_._263_._peg_._229